Caprolactam degradation in Acidothermus cellulolyticus (strain ATCC 43068 / 11B)
Subsystem of Path2Models BMID000000141037, a genome-scale metabolic model of Acidothermus cellulolyticus (strain ATCC 43068 / 11B). It holds 1 reaction and 4 genes.
The model assigns no subsystems; reactions are grouped by the KEGG pathway of their KEGG reaction, so a group may be only a fragment of its pathway. Arrows are two-way because the pipeline did not curate directions.

- H(+) + NADH(2-) + 3-oxoadipyl-CoA(5-) ⇌ 3-hydroxyadipyl-CoA + NAD(+) in the intracellular. (S)-3-hydroxyacyl-CoA:NAD+ oxidoreductase (EC 1.1.1.157, 1.1.1.35), encoded by Acel_0147 or Acel_0658 or MetaCyc_GIXW_153_MONOMER or MetaCyc_GIXW_672_MONOMER.